Organism: Homo sapiens
Category: Metabolic

## Summary
A triglyceride (TG, triacylglycerol, TAG, or triacylglyceride) is an ester derived from glycerol and three fatty acids. Triglycerides are the main constituents of body fat in humans and other animals, as well as vegetable fat. They are also present in the blood to enable the bidirectional transference of adipose fat and blood glucose from the liver, and are a major component of human skin oils. (Wikipedia) De novo biosynthesis of triglycerides is also known as the phosphatidic acid pathway, and it is mainly associated with the liver and adipose tissue. All membrane-localized enzymes are coloured dark green in the image. First, dihydroxyacetone phosphate (or glycerone phosphate) from glycolysis is used by the cytosolic enzyme glycerol-3-phosphate dehydrogenase [NAD(+)] to synthesize sn-glycerol 3-phosphate. Second, the mitochondrial outer membrane enzyme glycerol-3-phosphate acyltransferase esterifies an acyl-group to the sn-1 position of sn-glycerol 3-phosphate to form 1-acyl-sn-glycerol 3-phosphate (lysophosphatidic acid or LPA). The next three steps are localized to the endoplasmic reticulum membrane. The enzyme 1-acyl-sn-glycerol-3-phosphate acyltransferase converts LPA into phosphatidic acid (1,2-diacyl-sn-glycerol 3-phosphate) by esterifying an acyl-group to the sn-2 position of the glycerol backbone. Next, magnesium-dependent phosphatidate phosphatase catalyzes the conversion of phosphatidic acid into diacylglycerol. Last, the enzyme diacylglycerol O-acyltransferase synthesizes triacylglycerol from diacylglycerol and a fatty acyl-CoA.

## Proteins
Glycerol-3-phosphate acyltransferase 1, mitochondrial (GPAM, Q9HCL2); Glycerol-3-phosphate dehydrogenase [NAD(+)], cytoplasmic (GPD1, P21695); 1-acyl-sn-glycerol-3-phosphate acyltransferase alpha (AGPAT1, Q99943); Diacylglycerol O-acyltransferase 1 (DGAT1, O75907); Phosphatidate phosphatase LPIN1 (LPIN1, Q14693)

## Metabolites
Coenzyme A; DG(14:1(9Z)/20:2(11Z,14Z)/0:0); Dihydroxyacetone phosphate; Eicosadienoyl-CoA; Glycerol 3-phosphate; Hydrogen Ion; LPA(14:1(9Z)/0:0); Myristoleoyl-CoA; NAD; NADH; Osbondoyl-CoA; PA(14:1(9Z)/20:2(11Z,14Z)); Phosphate; TG(14:1(9Z)/20:2(11Z,14Z)/22:5(4Z,7Z,10Z,13Z,16Z)); Water

## Reactions
1. NADH + Dihydroxyacetone phosphate + Hydrogen Ion => NAD + Glycerol 3-phosphate; enzyme: Glycerol-3-phosphate dehydrogenase [NAD(+)], cytoplasmic (GPD1)
2. Myristoleoyl-CoA + Glycerol 3-phosphate => Coenzyme A + LPA(14:1(9Z)/0:0); enzyme: Glycerol-3-phosphate acyltransferase 1, mitochondrial (GPAM)
3. LPA(14:1(9Z)/0:0) + Eicosadienoyl-CoA => Coenzyme A + PA(14:1(9Z)/20:2(11Z,14Z)); enzyme: 1-acyl-sn-glycerol-3-phosphate acyltransferase alpha (AGPAT1)
4. PA(14:1(9Z)/20:2(11Z,14Z)) + Water => DG(14:1(9Z)/20:2(11Z,14Z)/0:0) + Phosphate; enzyme: Phosphatidate phosphatase LPIN1 (LPIN1)
5. DG(14:1(9Z)/20:2(11Z,14Z)/0:0) + Osbondoyl-CoA => Coenzyme A + TG(14:1(9Z)/20:2(11Z,14Z)/22:5(4Z,7Z,10Z,13Z,16Z)); enzyme: Diacylglycerol O-acyltransferase 1 (DGAT1)

## Linked pathways
Glycolysis via Dihydroxyacetone phosphate

## References
PMID 18238778, PMID 21873652, PMID 16214399, PMID 8944226, PMID 24549054, PMID 7772607, PMID 14702039, PMID 17974005

Pathway: De Novo Triacylglycerol Biosynthesis TG(14:1(9Z)/20:2(11Z,14Z)/22:5(4Z,7Z,10Z,13Z,16Z)) (SMP0032569, PW033469)